Model Exported from COBRA Toolbox (hongzhonglu/yeast_GEM_multi_omics_analysis): Inositol phosphate metabolism (part 2 of 2)
Organism: Saccharomyces cerevisiae S288C
146 reactions and 15 genes.

78. PI 3-P phosphatase (1-16:1, 2-16:1), cell envelope
   H2O + 1-phosphatidyl-1D-myo-inositol 3-phosphate (1-16:1, 2-16:1) → 2 H+ + 1-phosphatidyl-1D-myo-inositol (1-16:1, 2-16:1) + phosphate  (cytoplasm)
   Genes: INP52 or INP53
   Note: model.S(600,1787) curated (PR #222)

79. PI 3,5-P2 phosphatase (1-18:0, 2-16:1), cell envelope
   H2O + 1-phosphatidyl-1D-myo-inositol 3,5-bisphosphate (1-18:0, 2-16:1) → 2 H+ + phosphate + 1-phosphatidyl-1D-myo-inositol 3-phosphate (1-18:0, 2-16:1)  (cytoplasm)
   Genes: INP52 or INP53
   Note: model.S(600,1852) curated (PR #222)

80. PI 3-P phosphatase (1-18:0, 2-16:1), cell envelope
   H2O + 1-phosphatidyl-1D-myo-inositol 3-phosphate (1-18:0, 2-16:1) → 2 H+ + 1-phosphatidyl-1D-myo-inositol (1-18:0, 2-16:1) + phosphate  (cytoplasm)
   Genes: INP52 or INP53
   Note: model.S(600,1788) curated (PR #222)

81. PI 3,5-P2 phosphatase (1-18:1, 2-16:1), cell envelope
   H2O + 1-phosphatidyl-1D-myo-inositol 3,5-bisphosphate (1-18:1, 2-16:1) → 2 H+ + phosphate + 1-phosphatidyl-1D-myo-inositol 3-phosphate (1-18:1, 2-16:1)  (cytoplasm)
   Genes: INP52 or INP53
   Note: model.S(600,1853) curated (PR #222)

82. PI 3-P phosphatase (1-18:1, 2-16:1), cell envelope
   H2O + 1-phosphatidyl-1D-myo-inositol 3-phosphate (1-18:1, 2-16:1) → 2 H+ + 1-phosphatidyl-1D-myo-inositol (1-18:1, 2-16:1) + phosphate  (cytoplasm)
   Genes: INP52 or INP53
   Note: model.S(600,1789) curated (PR #222)

83. PI 3,5-P2 phosphatase (1-16:0, 2-18:1), cell envelope
   H2O + 1-phosphatidyl-1D-myo-inositol 3,5-bisphosphate (1-16:0, 2-18:1) → 2 H+ + phosphate + 1-phosphatidyl-1D-myo-inositol 3-phosphate (1-16:0, 2-18:1)  (cytoplasm)
   Genes: INP52 or INP53
   Note: model.S(600,1854) curated (PR #222)

84. PI 3-P phosphatase (1-16:0, 2-18:1), cell envelope
   H2O + 1-phosphatidyl-1D-myo-inositol 3-phosphate (1-16:0, 2-18:1) → 2 H+ + 1-phosphatidyl-1D-myo-inositol (1-16:0, 2-18:1) + phosphate  (cytoplasm)
   Genes: INP52 or INP53
   Note: model.S(600,1790) curated (PR #222)

85. PI 3,5-P2 phosphatase (1-16:1, 2-18:1), cell envelope
   H2O + 1-phosphatidyl-1D-myo-inositol 3,5-bisphosphate (1-16:1, 2-18:1) → 2 H+ + phosphate + 1-phosphatidyl-1D-myo-inositol 3-phosphate (1-16:1, 2-18:1)  (cytoplasm)
   Genes: INP52 or INP53
   Note: model.S(600,1855) curated (PR #222)

86. PI 3-P phosphatase (1-16:1, 2-18:1), cell envelope
   H2O + 1-phosphatidyl-1D-myo-inositol 3-phosphate (1-16:1, 2-18:1) → 2 H+ + 1-phosphatidyl-1D-myo-inositol (1-16:1, 2-18:1) + phosphate  (cytoplasm)
   Genes: INP52 or INP53
   Note: model.S(600,1791) curated (PR #222)

87. PI 3,5-P2 phosphatase (1-18:0, 2-18:1), cell envelope
   H2O + 1-phosphatidyl-1D-myo-inositol 3,5-bisphosphate (1-18:0, 2-18:1) → 2 H+ + phosphate + 1-phosphatidyl-1D-myo-inositol 3-phosphate (1-18:0, 2-18:1)  (cytoplasm)
   Genes: INP52 or INP53
   Note: model.S(600,1856) curated (PR #222)

88. PI 3-P phosphatase (1-18:0, 2-18:1), cell envelope
   H2O + 1-phosphatidyl-1D-myo-inositol 3-phosphate (1-18:0, 2-18:1) → 2 H+ + 1-phosphatidyl-1D-myo-inositol (1-18:0, 2-18:1) + phosphate  (cytoplasm)
   Genes: INP52 or INP53
   Note: model.S(600,1792) curated (PR #222)

89. PI 3,5-P2 phosphatase (1-18:1, 2-18:1), cell envelope
   H2O + 1-phosphatidyl-1D-myo-inositol 3,5-bisphosphate (1-18:1, 2-18:1) → 2 H+ + phosphate + 1-phosphatidyl-1D-myo-inositol 3-phosphate (1-18:1, 2-18:1)  (cytoplasm)
   Genes: INP52 or INP53
   Note: model.S(600,1857) curated (PR #222)

90. PI 3-P phosphatase (1-18:1, 2-18:1), cell envelope
   H2O + 1-phosphatidyl-1D-myo-inositol 3-phosphate (1-18:1, 2-18:1) → 2 H+ + 1-phosphatidyl-1D-myo-inositol (1-18:1, 2-18:1) + phosphate  (cytoplasm)
   Genes: INP52 or INP53
   Note: model.S(600,1793) curated (PR #222)

91. PI 3,5-P2 phosphatase (1-16:0, 2-16:1), cytoplasm
   H2O + 1-phosphatidyl-1D-myo-inositol 3,5-bisphosphate (1-16:0, 2-16:1) → 2 H+ + phosphate + 1-phosphatidyl-1D-myo-inositol 3-phosphate (1-16:0, 2-16:1)  (cytoplasm)
   Genes: INP52 or INP53
   Note: model.S(601,1858) curated (PR #222)

92. PI 3-P phosphatase (1-16:0, 2-16:1), cytoplasm
   H2O + 1-phosphatidyl-1D-myo-inositol 3-phosphate (1-16:0, 2-16:1) → 2 H+ + phosphate + 1-phosphatidyl-1D-myo-inositol (1-16:0, 2-16:1)  (cytoplasm)
   Genes: YMR1 or INP52 or INP53
   Note: model.S(601,1794) curated (PR #222)

93. PI 3,5-P2 phosphatase (1-16:1, 2-16:1), cytoplasm
   H2O + 1-phosphatidyl-1D-myo-inositol 3,5-bisphosphate (1-16:1, 2-16:1) → 2 H+ + phosphate + 1-phosphatidyl-1D-myo-inositol 3-phosphate (1-16:1, 2-16:1)  (cytoplasm)
   Genes: INP52 or INP53
   Note: model.S(601,1859) curated (PR #222)

94. PI 3-P phosphatase (1-16:1, 2-16:1), cytoplasm
   H2O + 1-phosphatidyl-1D-myo-inositol 3-phosphate (1-16:1, 2-16:1) → 2 H+ + phosphate + 1-phosphatidyl-1D-myo-inositol (1-16:1, 2-16:1)  (cytoplasm)
   Genes: YMR1 or INP52 or INP53
   Note: model.S(601,1795) curated (PR #222)

95. PI 3,5-P2 phosphatase (1-18:0, 2-16:1), cytoplasm
   H2O + 1-phosphatidyl-1D-myo-inositol 3,5-bisphosphate (1-18:0, 2-16:1) → 2 H+ + phosphate + 1-phosphatidyl-1D-myo-inositol 3-phosphate (1-18:0, 2-16:1)  (cytoplasm)
   Genes: INP52 or INP53
   Note: model.S(601,1860) curated (PR #222)

96. PI 3-P phosphatase (1-18:0, 2-16:1), cytoplasm
   H2O + 1-phosphatidyl-1D-myo-inositol 3-phosphate (1-18:0, 2-16:1) → 2 H+ + phosphate + 1-phosphatidyl-1D-myo-inositol (1-18:0, 2-16:1)  (cytoplasm)
   Genes: YMR1 or INP52 or INP53
   Note: model.S(601,1796) curated (PR #222)

97. PI 3,5-P2 phosphatase (1-18:1, 2-16:1), cytoplasm
   H2O + 1-phosphatidyl-1D-myo-inositol 3,5-bisphosphate (1-18:1, 2-16:1) → 2 H+ + phosphate + 1-phosphatidyl-1D-myo-inositol 3-phosphate (1-18:1, 2-16:1)  (cytoplasm)
   Genes: INP52 or INP53
   Note: model.S(601,1861) curated (PR #222)

98. PI 3-P phosphatase (1-18:1, 2-16:1), cytoplasm
   H2O + 1-phosphatidyl-1D-myo-inositol 3-phosphate (1-18:1, 2-16:1) → 2 H+ + phosphate + 1-phosphatidyl-1D-myo-inositol (1-18:1, 2-16:1)  (cytoplasm)
   Genes: YMR1 or INP52 or INP53
   Note: model.S(601,1797) curated (PR #222)

99. PI 3,5-P2 phosphatase (1-16:0, 2-18:1), cytoplasm
   H2O + 1-phosphatidyl-1D-myo-inositol 3,5-bisphosphate (1-16:0, 2-18:1) → 2 H+ + phosphate + 1-phosphatidyl-1D-myo-inositol 3-phosphate (1-16:0, 2-18:1)  (cytoplasm)
   Genes: INP52 or INP53
   Note: model.S(601,1862) curated (PR #222)

100. PI 3-P phosphatase (1-16:0, 2-18:1), cytoplasm
   H2O + 1-phosphatidyl-1D-myo-inositol 3-phosphate (1-16:0, 2-18:1) → 2 H+ + phosphate + 1-phosphatidyl-1D-myo-inositol (1-16:0, 2-18:1)  (cytoplasm)
   Genes: YMR1 or INP52 or INP53
   Note: model.S(601,1798) curated (PR #222)

101. PI 3,5-P2 phosphatase (1-16:1, 2-18:1), cytoplasm
   H2O + 1-phosphatidyl-1D-myo-inositol 3,5-bisphosphate (1-16:1, 2-18:1) → 2 H+ + phosphate + 1-phosphatidyl-1D-myo-inositol 3-phosphate (1-16:1, 2-18:1)  (cytoplasm)
   Genes: INP52 or INP53
   Note: model.S(601,1863) curated (PR #222)

102. PI 3-P phosphatase (1-16:1, 2-18:1), cytoplasm
   H2O + 1-phosphatidyl-1D-myo-inositol 3-phosphate (1-16:1, 2-18:1) → 2 H+ + phosphate + 1-phosphatidyl-1D-myo-inositol (1-16:1, 2-18:1)  (cytoplasm)
   Genes: YMR1 or INP52 or INP53
   Note: model.S(601,1799) curated (PR #222)

103. PI 3,5-P2 phosphatase (1-18:0, 2-18:1), cytoplasm
   H2O + 1-phosphatidyl-1D-myo-inositol 3,5-bisphosphate (1-18:0, 2-18:1) → 2 H+ + phosphate + 1-phosphatidyl-1D-myo-inositol 3-phosphate (1-18:0, 2-18:1)  (cytoplasm)
   Genes: INP52 or INP53
   Note: model.S(601,1864) curated (PR #222)

104. PI 3-P phosphatase (1-18:0, 2-18:1), cytoplasm
   H2O + 1-phosphatidyl-1D-myo-inositol 3-phosphate (1-18:0, 2-18:1) → 2 H+ + phosphate + 1-phosphatidyl-1D-myo-inositol (1-18:0, 2-18:1)  (cytoplasm)
   Genes: YMR1 or INP52 or INP53
   Note: model.S(601,1800) curated (PR #222)

105. PI 3,5-P2 phosphatase (1-18:1, 2-18:1), cytoplasm
   H2O + 1-phosphatidyl-1D-myo-inositol 3,5-bisphosphate (1-18:1, 2-18:1) → 2 H+ + phosphate + 1-phosphatidyl-1D-myo-inositol 3-phosphate (1-18:1, 2-18:1)  (cytoplasm)
   Genes: INP52 or INP53
   Note: model.S(601,1865) curated (PR #222)

106. PI 3-P phosphatase (1-18:1, 2-18:1), cytoplasm
   H2O + 1-phosphatidyl-1D-myo-inositol 3-phosphate (1-18:1, 2-18:1) → 2 H+ + phosphate + 1-phosphatidyl-1D-myo-inositol (1-18:1, 2-18:1)  (cytoplasm)
   Genes: YMR1 or INP52 or INP53
   Note: model.S(601,1801) curated (PR #222)

107. PI 4,5-P2 phosphatase (1-16:0, 2-16:1), cytoplasm
   H2O + 1-phosphatidyl-1D-myo-inositol 4,5-bisphosphate (1-16:0, 2-16:1) → 2 H+ + phosphate + 1-phosphatidyl-1D-myo-inositol 4-phosphate (1-16:0, 2-16:1)  (cytoplasm)
   Genes: INP51 or INP52 or INP53
   Note: model.S(601,1874) curated (PR #222)

108. PI 4-P phosphatase (1-16:0, 2-16:1), cytoplasm
   H2O + 1-phosphatidyl-1D-myo-inositol 4-phosphate (1-16:0, 2-16:1) → 2 H+ + phosphate + 1-phosphatidyl-1D-myo-inositol (1-16:0, 2-16:1)  (cytoplasm)
   Genes: INP52 or INP53
   Note: model.S(601,1826) curated (PR #222)

109. PI 4,5-P2 phosphatase (1-16:1, 2-16:1), cytoplasm
   H2O + 1-phosphatidyl-1D-myo-inositol 4,5-bisphosphate (1-16:1, 2-16:1) → 2 H+ + phosphate + 1-phosphatidyl-1D-myo-inositol 4-phosphate (1-16:1, 2-16:1)  (cytoplasm)
   Genes: INP51 or INP52 or INP53
   Note: model.S(601,1875) curated (PR #222)

110. PI 4-P phosphatase (1-16:1, 2-16:1), cytoplasm
   H2O + 1-phosphatidyl-1D-myo-inositol 4-phosphate (1-16:1, 2-16:1) → 2 H+ + phosphate + 1-phosphatidyl-1D-myo-inositol (1-16:1, 2-16:1)  (cytoplasm)
   Genes: INP52 or INP53
   Note: model.S(601,1827) curated (PR #222)

111. PI 4,5-P2 phosphatase (1-18:0, 2-16:1), cytoplasm
   H2O + 1-phosphatidyl-1D-myo-inositol 4,5-bisphosphate (1-18:0, 2-16:1) → 2 H+ + phosphate + 1-phosphatidyl-1D-myo-inositol 4-phosphate (1-18:0, 2-16:1)  (cytoplasm)
   Genes: INP51 or INP52 or INP53
   Note: model.S(601,1876) curated (PR #222)

112. PI 4-P phosphatase (1-18:0, 2-16:1), cytoplasm
   H2O + 1-phosphatidyl-1D-myo-inositol 4-phosphate (1-18:0, 2-16:1) → 2 H+ + phosphate + 1-phosphatidyl-1D-myo-inositol (1-18:0, 2-16:1)  (cytoplasm)
   Genes: INP52 or INP53
   Note: model.S(601,1828) curated (PR #222)

113. PI 4,5-P2 phosphatase (1-18:1, 2-16:1), cytoplasm
   H2O + 1-phosphatidyl-1D-myo-inositol 4,5-bisphosphate (1-18:1, 2-16:1) → 2 H+ + phosphate + 1-phosphatidyl-1D-myo-inositol 4-phosphate (1-18:1, 2-16:1)  (cytoplasm)
   Genes: INP51 or INP52 or INP53
   Note: model.S(601,1877) curated (PR #222)

114. PI 4-P phosphatase (1-18:1, 2-16:1), cytoplasm
   H2O + 1-phosphatidyl-1D-myo-inositol 4-phosphate (1-18:1, 2-16:1) → 2 H+ + phosphate + 1-phosphatidyl-1D-myo-inositol (1-18:1, 2-16:1)  (cytoplasm)
   Genes: INP52 or INP53
   Note: model.S(601,1829) curated (PR #222)

115. PI 4,5-P2 phosphatase (1-16:0, 2-18:1), cytoplasm
   H2O + 1-phosphatidyl-1D-myo-inositol 4,5-bisphosphate (1-16:0, 2-18:1) → 2 H+ + phosphate + 1-phosphatidyl-1D-myo-inositol 4-phosphate (1-16:0, 2-18:1)  (cytoplasm)
   Genes: INP51 or INP52 or INP53
   Note: model.S(601,1878) curated (PR #222)

116. PI 4-P phosphatase (1-16:0, 2-18:1), cytoplasm
   H2O + 1-phosphatidyl-1D-myo-inositol 4-phosphate (1-16:0, 2-18:1) → 2 H+ + phosphate + 1-phosphatidyl-1D-myo-inositol (1-16:0, 2-18:1)  (cytoplasm)
   Genes: INP52 or INP53
   Note: model.S(601,1830) curated (PR #222)

117. PI 4,5-P2 phosphatase (1-16:1, 2-18:1), cytoplasm
   H2O + 1-phosphatidyl-1D-myo-inositol 4,5-bisphosphate (1-16:1, 2-18:1) → 2 H+ + phosphate + 1-phosphatidyl-1D-myo-inositol 4-phosphate (1-16:1, 2-18:1)  (cytoplasm)
   Genes: INP51 or INP52 or INP53
   Note: model.S(601,1879) curated (PR #222)

118. PI 4-P phosphatase (1-16:1, 2-18:1), cytoplasm
   H2O + 1-phosphatidyl-1D-myo-inositol 4-phosphate (1-16:1, 2-18:1) → 2 H+ + phosphate + 1-phosphatidyl-1D-myo-inositol (1-16:1, 2-18:1)  (cytoplasm)
   Genes: INP52 or INP53
   Note: model.S(601,1831) curated (PR #222)

119. PI 4,5-P2 phosphatase (1-18:0, 2-18:1), cytoplasm
   H2O + 1-phosphatidyl-1D-myo-inositol 4,5-bisphosphate (1-18:0, 2-18:1) → 2 H+ + phosphate + 1-phosphatidyl-1D-myo-inositol 4-phosphate (1-18:0, 2-18:1)  (cytoplasm)
   Genes: INP51 or INP52 or INP53
   Note: model.S(601,1880) curated (PR #222)

120. PI 4-P phosphatase (1-18:0, 2-18:1), cytoplasm
   H2O + 1-phosphatidyl-1D-myo-inositol 4-phosphate (1-18:0, 2-18:1) → 2 H+ + phosphate + 1-phosphatidyl-1D-myo-inositol (1-18:0, 2-18:1)  (cytoplasm)
   Genes: INP52 or INP53
   Note: model.S(601,1832) curated (PR #222)

121. PI 4,5-P2 phosphatase (1-18:1, 2-18:1), cytoplasm
   H2O + 1-phosphatidyl-1D-myo-inositol 4,5-bisphosphate (1-18:1, 2-18:1) → 2 H+ + phosphate + 1-phosphatidyl-1D-myo-inositol 4-phosphate (1-18:1, 2-18:1)  (cytoplasm)
   Genes: INP51 or INP52 or INP53
   Note: model.S(601,1881) curated (PR #222)

122. PI 4-P phosphatase (1-18:1, 2-18:1), cytoplasm
   H2O + 1-phosphatidyl-1D-myo-inositol 4-phosphate (1-18:1, 2-18:1) → 2 H+ + phosphate + 1-phosphatidyl-1D-myo-inositol (1-18:1, 2-18:1)  (cytoplasm)
   Genes: INP52 or INP53
   Note: model.S(601,1833) curated (PR #222)

123. PI 4-P 5-kinase (1-16:0, 2-16:1), cell envelope
   H+ + ATP + 1-phosphatidyl-1D-myo-inositol 4-phosphate (1-16:0, 2-16:1) → ADP + 1-phosphatidyl-1D-myo-inositol 4,5-bisphosphate (1-16:0, 2-16:1)  (cytoplasm)
   Genes: MSS4
   Note: model.S(600,1552) curated (PR #222)

124. PI 4,5-P2 phosphatase (1-16:0, 2-16:1), cell envelope
   1-phosphatidyl-1D-myo-inositol 4,5-bisphosphate (1-16:0, 2-16:1) + H2O → 2 H+ + 1-phosphatidyl-1D-myo-inositol 4-phosphate (1-16:0, 2-16:1) + phosphate  (cytoplasm)
   Genes: INP51 or INP52 or INP53
   Note: model.S(600,1866) curated (PR #222)

125. PI 4-P phosphatase (1-16:0, 2-16:1), cell envelope
   1-phosphatidyl-1D-myo-inositol 4-phosphate (1-16:0, 2-16:1) + H2O → 2 H+ + 1-phosphatidyl-1D-myo-inositol (1-16:0, 2-16:1) + phosphate  (cytoplasm)
   Genes: INP52 or INP53
   Note: model.S(600,1818) curated (PR #222)

126. PI 4-P 5-kinase (1-16:1, 2-16:1), cell envelope
   H+ + ATP + 1-phosphatidyl-1D-myo-inositol 4-phosphate (1-16:1, 2-16:1) → ADP + 1-phosphatidyl-1D-myo-inositol 4,5-bisphosphate (1-16:1, 2-16:1)  (cytoplasm)
   Genes: MSS4
   Note: model.S(600,1553) curated (PR #222)

127. PI 4,5-P2 phosphatase (1-16:1, 2-16:1), cell envelope
   1-phosphatidyl-1D-myo-inositol 4,5-bisphosphate (1-16:1, 2-16:1) + H2O → 2 H+ + 1-phosphatidyl-1D-myo-inositol 4-phosphate (1-16:1, 2-16:1) + phosphate  (cytoplasm)
   Genes: INP51 or INP52 or INP53
   Note: model.S(600,1867) curated (PR #222)

128. PI 4-P phosphatase (1-16:1, 2-16:1), cell envelope
   1-phosphatidyl-1D-myo-inositol 4-phosphate (1-16:1, 2-16:1) + H2O → 2 H+ + 1-phosphatidyl-1D-myo-inositol (1-16:1, 2-16:1) + phosphate  (cytoplasm)
   Genes: INP52 or INP53
   Note: model.S(600,1819) curated (PR #222)

129. PI 4-P 5-kinase (1-18:0, 2-16:1), cell envelope
   H+ + ATP + 1-phosphatidyl-1D-myo-inositol 4-phosphate (1-18:0, 2-16:1) → ADP + 1-phosphatidyl-1D-myo-inositol 4,5-bisphosphate (1-18:0, 2-16:1)  (cytoplasm)
   Genes: MSS4
   Note: model.S(600,1554) curated (PR #222)

130. PI 4,5-P2 phosphatase (1-18:0, 2-16:1), cell envelope
   1-phosphatidyl-1D-myo-inositol 4,5-bisphosphate (1-18:0, 2-16:1) + H2O → 2 H+ + 1-phosphatidyl-1D-myo-inositol 4-phosphate (1-18:0, 2-16:1) + phosphate  (cytoplasm)
   Genes: INP51 or INP52 or INP53
   Note: model.S(600,1868) curated (PR #222)

131. PI 4-P phosphatase (1-18:0, 2-16:1), cell envelope
   1-phosphatidyl-1D-myo-inositol 4-phosphate (1-18:0, 2-16:1) + H2O → 2 H+ + 1-phosphatidyl-1D-myo-inositol (1-18:0, 2-16:1) + phosphate  (cytoplasm)
   Genes: INP52 or INP53
   Note: model.S(600,1820) curated (PR #222)

132. PI 4-P 5-kinase (1-18:1, 2-16:1), cell envelope
   H+ + ATP + 1-phosphatidyl-1D-myo-inositol 4-phosphate (1-18:1, 2-16:1) → ADP + 1-phosphatidyl-1D-myo-inositol 4,5-bisphosphate (1-18:1, 2-16:1)  (cytoplasm)
   Genes: MSS4
   Note: model.S(600,1555) curated (PR #222)

133. PI 4,5-P2 phosphatase (1-18:1, 2-16:1), cell envelope
   1-phosphatidyl-1D-myo-inositol 4,5-bisphosphate (1-18:1, 2-16:1) + H2O → 2 H+ + 1-phosphatidyl-1D-myo-inositol 4-phosphate (1-18:1, 2-16:1) + phosphate  (cytoplasm)
   Genes: INP51 or INP52 or INP53
   Note: model.S(600,1869) curated (PR #222)

134. PI 4-P phosphatase (1-18:1, 2-16:1), cell envelope
   1-phosphatidyl-1D-myo-inositol 4-phosphate (1-18:1, 2-16:1) + H2O → 2 H+ + 1-phosphatidyl-1D-myo-inositol (1-18:1, 2-16:1) + phosphate  (cytoplasm)
   Genes: INP52 or INP53
   Note: model.S(600,1821) curated (PR #222)

135. PI 4-P 5-kinase (1-16:0, 2-18:1), cell envelope
   H+ + ATP + 1-phosphatidyl-1D-myo-inositol 4-phosphate (1-16:0, 2-18:1) → ADP + 1-phosphatidyl-1D-myo-inositol 4,5-bisphosphate (1-16:0, 2-18:1)  (cytoplasm)
   Genes: MSS4
   Note: model.S(600,1556) curated (PR #222)

136. PI 4,5-P2 phosphatase (1-16:0, 2-18:1), cell envelope
   1-phosphatidyl-1D-myo-inositol 4,5-bisphosphate (1-16:0, 2-18:1) + H2O → 2 H+ + 1-phosphatidyl-1D-myo-inositol 4-phosphate (1-16:0, 2-18:1) + phosphate  (cytoplasm)
   Genes: INP51 or INP52 or INP53
   Note: model.S(600,1870) curated (PR #222)

137. PI 4-P phosphatase (1-16:0, 2-18:1), cell envelope
   1-phosphatidyl-1D-myo-inositol 4-phosphate (1-16:0, 2-18:1) + H2O → 2 H+ + 1-phosphatidyl-1D-myo-inositol (1-16:0, 2-18:1) + phosphate  (cytoplasm)
   Genes: INP52 or INP53
   Note: model.S(600,1822) curated (PR #222)

138. PI 4-P 5-kinase (1-16:1, 2-18:1), cell envelope
   H+ + ATP + 1-phosphatidyl-1D-myo-inositol 4-phosphate (1-16:1, 2-18:1) → ADP + 1-phosphatidyl-1D-myo-inositol 4,5-bisphosphate (1-16:1, 2-18:1)  (cytoplasm)
   Genes: MSS4
   Note: model.S(600,1557) curated (PR #222)

139. PI 4,5-P2 phosphatase (1-16:1, 2-18:1), cell envelope
   1-phosphatidyl-1D-myo-inositol 4,5-bisphosphate (1-16:1, 2-18:1) + H2O → 2 H+ + 1-phosphatidyl-1D-myo-inositol 4-phosphate (1-16:1, 2-18:1) + phosphate  (cytoplasm)
   Genes: INP51 or INP52 or INP53
   Note: model.S(600,1871) curated (PR #222)

140. PI 4-P phosphatase (1-16:1, 2-18:1), cell envelope
   1-phosphatidyl-1D-myo-inositol 4-phosphate (1-16:1, 2-18:1) + H2O → 2 H+ + 1-phosphatidyl-1D-myo-inositol (1-16:1, 2-18:1) + phosphate  (cytoplasm)
   Genes: INP52 or INP53
   Note: model.S(600,1823) curated (PR #222)

141. PI 4-P 5-kinase (1-18:0, 2-18:1), cell envelope
   H+ + ATP + 1-phosphatidyl-1D-myo-inositol 4-phosphate (1-18:0, 2-18:1) → ADP + 1-phosphatidyl-1D-myo-inositol 4,5-bisphosphate (1-18:0, 2-18:1)  (cytoplasm)
   Genes: MSS4
   Note: model.S(600,1558) curated (PR #222)

142. PI 4,5-P2 phosphatase (1-18:0, 2-18:1), cell envelope
   1-phosphatidyl-1D-myo-inositol 4,5-bisphosphate (1-18:0, 2-18:1) + H2O → 2 H+ + 1-phosphatidyl-1D-myo-inositol 4-phosphate (1-18:0, 2-18:1) + phosphate  (cytoplasm)
   Genes: INP51 or INP52 or INP53
   Note: model.S(600,1872) curated (PR #222)

143. PI 4-P phosphatase (1-18:0, 2-18:1), cell envelope
   1-phosphatidyl-1D-myo-inositol 4-phosphate (1-18:0, 2-18:1) + H2O → 2 H+ + 1-phosphatidyl-1D-myo-inositol (1-18:0, 2-18:1) + phosphate  (cytoplasm)
   Genes: INP52 or INP53
   Note: model.S(600,1824) curated (PR #222)

144. PI 4-P 5-kinase (1-18:1, 2-18:1), cell envelope
   H+ + ATP + 1-phosphatidyl-1D-myo-inositol 4-phosphate (1-18:1, 2-18:1) → ADP + 1-phosphatidyl-1D-myo-inositol 4,5-bisphosphate (1-18:1, 2-18:1)  (cytoplasm)
   Genes: MSS4
   Note: model.S(600,1559) curated (PR #222)

145. PI 4,5-P2 phosphatase (1-18:1, 2-18:1), cell envelope
   1-phosphatidyl-1D-myo-inositol 4,5-bisphosphate (1-18:1, 2-18:1) + H2O → 2 H+ + 1-phosphatidyl-1D-myo-inositol 4-phosphate (1-18:1, 2-18:1) + phosphate  (cytoplasm)
   Genes: INP51 or INP52 or INP53
   Note: model.S(600,1873) curated (PR #222)

146. PI 4-P phosphatase (1-18:1, 2-18:1), cell envelope
   1-phosphatidyl-1D-myo-inositol 4-phosphate (1-18:1, 2-18:1) + H2O → 2 H+ + 1-phosphatidyl-1D-myo-inositol (1-18:1, 2-18:1) + phosphate  (cytoplasm)
   Genes: INP52 or INP53
   Note: model.S(600,1825) curated (PR #222)